blankName (saracardoso/Metabolic_Models): Fatty acid oxidation (part 1 of 3)
Organism: Homo sapiens
455 reactions and 65 genes.

- ocosatetraenoylcarnitine [cytosol] → ocosatetraenoylcarnitine [mitochondria]. Transport into the Mitochondria (Carnitine), encoded by SLC25A20. MetaNetX MNXR95487. Closed in the default model.
- H2O + NAD+ + 2(S)-pristanal → 2 H+ + NADH + pristanic acid in the cytosol. Aldehyde Dehydrogenase (Pristanal, NAD), encoded by ALDH3A2. PMID 11591435, 8528251. MetaNetX MNXR95747.
- ATP + CoA + pristanic acid → AMP + PPi + Pristanoyl Coenzyme A in the cytosol. Fatty-Acid- Coenzyme A Ligase (EC 6.2.1.3), encoded by SLC27A2. PMID 11591435. MetaNetX MNXR99180. Closed in the default model.
- eicosanoylcarnitine [cytosol] → eicosanoylcarnitine [mitochondria]. Transport into the Mitochondria (Carnitine), encoded by SLC25A20. MetaNetX MNXR95916. Closed in the default model.
- L-palmitoylcarnitine [cytosol] → L-palmitoylcarnitine [mitochondria]. C160 Transport into the Mitochondria, encoded by SLC25A20. PMID 14598172. MetaNetX MNXR96385. Closed in the default model.
- palmitoleoyl-carnitine [cytosol] → palmitoleoyl-carnitine [mitochondria]. C161 Transport into the Mitochondria (EC 2.3.1.21), encoded by SLC25A20. MetaNetX MNXR96390. Closed in the default model.
- stearoylcarnitine [cytosol] → stearoylcarnitine [mitochondria]. C180 Transport into the Mitochondria, encoded by SLC25A20. PMID 14598172. MetaNetX MNXR96394. Closed in the default model.
- arachidonyl-carnitine [cytosol] → arachidonyl-carnitine [mitochondria]. Arachidonic Acid Transport into the Mitochondria, encoded by SLC25A20. PMID 14598172. MetaNetX MNXR96401. Closed in the default model.
- docosahexaenoylcarnitine [cytosol] → docosahexaenoylcarnitine [mitochondria]. C226 Transport into the Mitochondria, no gene assigned. PMID 14598172. MetaNetX MNXR96404. Closed in the default model.
- (7Z,10Z,13Z,16Z,19Z)-docosapentaenoylcarnitine [cytosol] → (7Z,10Z,13Z,16Z,19Z)-docosapentaenoylcarnitine [mitochondria]. Transport into the Mitochondria (Carnitine), encoded by SLC25A20. MetaNetX MNXR96772. Closed in the default model.
- (4Z,7Z,10Z,13Z,16Z)-docosapentaenoylcarnitine [cytosol] → (4Z,7Z,10Z,13Z,16Z)-docosapentaenoylcarnitine [mitochondria]. Transport into the Mitochondria (Carnitine) (EC 3.5.4.12), encoded by SLC25A20. MetaNetX MNXR97197. Closed in the default model.
- eicosatrienoylcarnitine [cytosol] → eicosatrienoylcarnitine [mitochondria]. Transport into the Mitochondria (Carnitine), encoded by SLC25A20. MetaNetX MNXR97503. Closed in the default model.
- 2,6-dimethylheptanoyl-carnitine [cytosol] → 2,6-dimethylheptanoyl-carnitine [mitochondria]. Transport of 2, 6 Dimethylheptanoyl Carnitine, Mitochondrial (EC 2.5.1.1), no gene assigned. MetaNetX MNXR97522. Closed in the default model.
- 4,8-dimethylnonanoylcarnitine [cytosol] ⇌ 4,8-dimethylnonanoylcarnitine [mitochondria]. 4, 8 Dimethylnonanoyl Carnitine Transport, Mitochondrial (EC 2.3.1.21), no gene assigned. PMID 9299016, 9819701. MetaNetX MNXR96433.
- (8Z,11Z,14Z,17Z)-eicosatetraenoylcarnitine [cytosol] ⇌ (8Z,11Z,14Z,17Z)-eicosatetraenoylcarnitine [mitochondria]. Transport of 8Z,11Z,14Z,17Z-Eicosatetraenoylcarnitine, Mitochondrial, encoded by SLC25A20. MetaNetX MNXR97911.
- ATP + CoA + elaidate ⇌ (2E)-octadecenoyl-CoA + AMP + PPi in the cytosol. Fatty-Acid- Coenzyme A Ligase (EC 6.2.1.3), encoded by ACSL1. PMID 15292367. MetaNetX MNXR99171.
- (2E)-octadecenoyl-CoA + L-carnitine → (9E)-octadecenoylcarnitine + CoA in the cytosol. Carnitine O-Palmitoyltransferase (EC 2.3.1.21), encoded by CPT1A or CPT1C or CPT1B. MetaNetX MNXR97913. Closed in the default model.
- (9E)-octadecenoylcarnitine [cytosol] → (9E)-octadecenoylcarnitine [mitochondria]. Transport of (9E)-Octadecenoylcarnitine, Mitochondrial (EC 2.3.1.21), encoded by SLC25A20. MetaNetX MNXR97914. Closed in the default model.
- (9E)-octadecenoylcarnitine + CoA → (2E)-octadecenoyl-CoA + L-carnitine in the mitochondria. Carnitine Transferase (EC 2.6.1.1), encoded by CPT2. MetaNetX MNXR97913. Closed in the default model.
- (2E)-octadecenoyl-CoA + 5 CoA + 4 FAD + 5 H2O + 5 NAD+ → 5 acetyl-CoA + 4 FADH2 + 5 H+ + 5 NADH + octanoyl-CoA in the mitochondria. Beta Oxidation Fatty Acid (EC 4.2.1.74), encoded by ACADM or ACADS. MetaNetX MNXR99315.
- CoA + 3-Oxo-Cis-8-Tetradecenoyl Coenzyme A ⇌ acetyl-CoA + Cis-6-Dodecenoyl Coenzyme A in the mitochondria. Acetyl Coenzyme A C-Acyltransferase (EC 2.3.1.16), encoded by HADHA or HADHB or ACAA2. PMID 10407780, 7775433.
- O2 + Cis-6-Dodecenoyl Coenzyme A → H2O2 + trans,cis-lauro-2,6-dienoyl-CoA in the mitochondria. Acyl Coenzyme A Oxidase (EC 1.3.3.6), encoded by ACOX1. PMID 11356164, 7775433.
- 3 CoA + 3 FAD + 3 H2O + 3 NAD+ + octanoyl-CoA → 4 acetyl-CoA + 3 FADH2 + 3 H+ + 3 NADH in the mitochondria. Beta Oxidation of Med/Long Chain Fatty Acid (EC 1.3.99.3), encoded by ACADM or ACADS. PMID 2565344, 3035565. MetaNetX MNXR99373.
- NADP+ + octanoyl-CoA ⇌ (2E)-octenoyl-CoA + H+ + NADPH in the mitochondria. Trans-Oct-2-Enoyl Coenzyme A Reductase (EC 1.3.1.38), encoded by PECR or MECR. PMID 12654921. Rhea 44955, 44952.
- octanoyl-CoA + ubiquinone → (2E)-octenoyl-CoA + ubiquinol in the mitochondria. Acyl-CoA Oxidase (EC 1.3.3.6), encoded by ACOX3 or ACOX1. PMID 17603022, 1774065, 3597357, 6240978, 7876265. Closed in the default model.
- CoA + FAD + H2O + NAD+ + octanoyl-CoA → acetyl-CoA + FADH2 + H+ + hexanoyl-CoA + NADH in the mitochondria. Fatty Acid Beta Oxidation (C8->C6), Mitochondrial, encoded by ACADM and ECHS1 and HADH and ACAA2. PMID 20195903, 20490924, 17143551.
- (2E)-hexenoyl-CoA + H+ + NADPH ⇌ hexanoyl-CoA + NADP+ in the mitochondria. Trans-Hex-2-Enoyl Coenzyme A Reductase (EC 1.3.1.38), encoded by PECR or MECR. PMID 12654921. Rhea 44959, 44956; MetaNetX MNXR95370.
- hexanoyl-CoA + ubiquinone → (2E)-hexenoyl-CoA + ubiquinol in the mitochondria. Acyl-CoA Oxidase (EC 1.3.3.6), encoded by ACOX3 or ACOX1. PMID 17603022, 1774065, 3597357, 6240978, 7876265. Closed in the default model.
- (2E)-hexenoyl-CoA + CoA + H2O + NAD+ → acetyl-CoA + butyryl-CoA + H+ + NADH in the mitochondria. Fatty Acid Beta Oxidation (C6:1->C4:0), Mitochondrial, encoded by ECHS1 and HADH and ACAA2. PMID 20195903, 20490924, 17143551.
- butyryl-CoA + CoA + FAD + H2O + NAD+ → 2 acetyl-CoA + FADH2 + H+ + NADH in the mitochondria. Fatty Acid Beta Oxidation (C4->C2), Mitochondrial, encoded by ACADS and ECHS1 and HADH and ACAA2. PMID 20195903, 20490924, 17143551. MetaNetX MNXR99368. Closed in the default model.
- CoA + FAD + H2O + hexanoyl-CoA + NAD+ → acetyl-CoA + butyryl-CoA + FADH2 + H+ + NADH in the mitochondria. Fatty Acid Beta Oxidation (C6->C4), Mitochondrial, encoded by ACADM and ECHS1 and HADH and ACAA2. PMID 20195903, 20490924, 17143551.
- H2O + hexanoyl-CoA → CoA + H+ + Hexanoate (N-C6:0) in the mitochondria. Acyl-Coenzyme A Hydrolase, Mitochondrial, no gene assigned. Closed in the default model.
- L-carnitine [mitochondria] + propanoyl-CoA [cytosol] → L-carnitine [cytosol] + propanoyl-CoA [mitochondria]. Active Transport, no gene assigned. PMID 12133002, 4475632, 5810070. MetaNetX MNXR105469. Closed in the default model.
- L-carnitine + (2E)-hexadecenoyl-CoA → CoA + hexadecenoylcarnitine(9) in the cytosol. Carnitine O-Palmitoyltransferase (EC 2.3.1.21), encoded by CPT1A or CPT1C or CPT1B. MetaNetX MNXR96388. Closed in the default model.
- hexadecenoylcarnitine(9) [cytosol] → hexadecenoylcarnitine(9) [mitochondria]. C161 Transport into the Mitochondria (EC 2.3.1.21), encoded by SLC25A20. MetaNetX MNXR96389. Closed in the default model.
- CoA + hexadecenoylcarnitine(9) → (2E)-hexadecenoyl-CoA + L-carnitine in the mitochondria. C161 Transport into the Mitochondria (EC 2.3.1.21), encoded by CPT2. MetaNetX MNXR96388. Closed in the default model.
- (2E)-hexadecenoyl-CoA + 4 CoA + 3 FAD + 4 H2O + 4 NAD+ → 4 acetyl-CoA + 3 FADH2 + 4 H+ + 4 NADH + octanoyl-CoA in the mitochondria. Beta Oxidation Fatty Acid (EC 4.2.1.74), encoded by ACADM or ACADS. MetaNetX MNXR99301.
- NADP+ + palmitoyl-CoA ⇌ (2E)-hexadecenoyl-CoA + H+ + NADPH in the mitochondria. Trans-Hexadec-2-Enoyl Coenzyme A Reductase (EC 1.3.1.38), encoded by PECR or MECR. PMID 12654921. MetaNetX MNXR95375.
- CoA + 11-Octadecenoyl Carnitine ⇌ L-carnitine + 11-Octadecenoyl Coenzyme A in the mitochondria. Transport of 11-Octadecenoyl Carnitine into the Mitochondrial Matrix, encoded by CPT2. MetaNetX MNXR102139.
- 5 CoA + 4 FAD + 5 H2O + 5 NAD+ + 11-Octadecenoyl Coenzyme A → 5 acetyl-CoA + 4 FADH2 + 5 H+ + 5 NADH + octanoyl-CoA in the mitochondria. Beta Oxidation Fatty Acid (EC 4.2.1.74), encoded by ACADM or ACADS. MetaNetX MNXR99316.
- CoA + FAD + H2O + NAD+ + 11-Octadecenoyl Coenzyme A → acetyl-CoA + FADH2 + H+ + NADH + palmitoleoyl-CoA in the mitochondria. Fatty Acid Beta Oxidation (C18:1->C16:1), Mitochondrial, encoded by ACADVL and HADHA and HADHB. PMID 20195903, 20490924, 17143551.
- 4 CoA + 3 FAD + 4 H2O + 4 NAD+ + palmitoleoyl-CoA → 4 acetyl-CoA + 3 FADH2 + 4 H+ + 4 NADH + octanoyl-CoA in the mitochondria. Beta Oxidation Fatty Acid (EC 4.2.1.74), encoded by ACADM or ACADS. MetaNetX MNXR99302.
- CoA + FAD + H2O + NAD+ + palmitoleoyl-CoA → acetyl-CoA + FADH2 + H+ + NADH + 7-Tetradecenoyl Coenzyme A in the mitochondria. Fatty Acid Beta Oxidation (C16:1->C14:1), Mitochondrial, encoded by ACADVL and HADHA and HADHB. PMID 20195903, 20490924, 17143551.
- CoA + FAD + H2O + NAD+ + 7-Tetradecenoyl Coenzyme A → acetyl-CoA + FADH2 + H+ + NADH + 5-Dodecenoyl Coenzyme A in the mitochondria. Fatty Acid Beta Oxidation (C14:1->C12:1), Mitochondrial, encoded by ACADVL and HADHA and HADHB. PMID 20195903, 20490924, 17143551.
- CoA + FAD + H2O + NAD+ + 5-Dodecenoyl Coenzyme A → acetyl-CoA + FADH2 + H+ + NADH + trans-3-decenoyl-CoA in the mitochondria. Fatty Acid Beta Oxidation (C12:1->C10:1), Mitochondrial, encoded by ACADM and ECHS1 and HADH and ACAA2. PMID 20195903, 20490924, 17143551.
- FAD + H2O + 7-Tetradecenoyl Coenzyme A → FADH2 + 3-Hydroxy Tetradecenoyl-7 Coenzyme A in the mitochondria. Fatty Acid Beta Oxidation (C14:1->C14:1Oh), Mitochondrial, encoded by ACADVL and HADHA. PMID 21281499.
- 3-Hydroxy Tetradecenoyl-7 Coenzyme A [mitochondria] ⇌ 3-Hydroxy Tetradecenoyl-7 Coenzyme A [cytosol]. Transport of 3-Hydroxytetradecenoyl Coenzyme A from Mitochondria into Cytosol, encoded by DBI. PMID 20511713, 11859412, 16908521, 8001684.
- L-carnitine + 3-Hydroxy Tetradecenoyl-7 Coenzyme A ⇌ CoA + 3-Hydroxy Tetradecenoyl-7-Carnitine in the cytosol. Production of 3-Hydroxytetradecenoyl Carnitine, encoded by CPT1A or CPT1C or CPT1B. PMID 21281499.
- 3-Hydroxy Tetradecenoyl-7-Carnitine [cytosol] → 3-Hydroxy Tetradecenoyl-7-Carnitine [extracellular]. Excretion of 3-Hydroxy Tetradecenoyl-7-Carnitine, no gene assigned. PMID 21281499. Closed in the default model.
- FAD + H2O + palmitoleoyl-CoA → FADH2 + 3-Hydroxyhexadecenoyl Coenzyme A in the mitochondria. Production of 3-Hydroxyhexadecenoylcoa, encoded by ACADVL and HADHA. PMID 9510849, 10657369.
- 3-Hydroxyhexadecenoyl Coenzyme A [mitochondria] ⇌ 3-Hydroxyhexadecenoyl Coenzyme A [cytosol]. Transport of 3-Hydroxyhexadecenoylcoa from Mitochondria into the Cytosol, encoded by DBI. PMID 20511713, 11859412, 16908521, 8001684.
- L-carnitine + 3-Hydroxyhexadecenoyl Coenzyme A ⇌ CoA + 3-Hydroxyhexadecenoylcarnitine in the cytosol. Production of 3-Hydroxyhexadecenoylcarnitine, encoded by CPT1A or CPT1C or CPT1B. PMID 15794660.
- 3-Hydroxyhexadecenoylcarnitine [cytosol] → 3-Hydroxyhexadecenoylcarnitine [extracellular]. Transport of 3-Hydroxyhexadecenoyl Carnitine into Extra Cellular Space, no gene assigned. PMID 19720082. Closed in the default model.
- L-carnitine + oleoyl-CoA → CoA + octadecenoylcarnitine(5) in the cytosol. Transport of Octadecenoyl Coenzyme A into Mitochondrial Matrix (EC 2.3.1.21), encoded by CPT1A or CPT1C or CPT1B. PMID 1988962. MetaNetX MNXR96396. Closed in the default model.
- octadecenoylcarnitine(5) [cytosol] → octadecenoylcarnitine(5) [mitochondria]. C181 Transport into the Mitochondria (EC 2.3.1.21), encoded by SLC25A20. PMID 14598172. MetaNetX MNXR96397. Closed in the default model.
- CoA + octadecenoylcarnitine(5) → L-carnitine + oleoyl-CoA in the mitochondria. Transport of Octadecenoyl Coenzyme A into Mitochondrial Matrix (EC 2.3.1.21), encoded by CPT2. PMID 1528846, 1988962. MetaNetX MNXR96396. Closed in the default model.
- 5 CoA + 4 FAD + 5 H2O + 5 NAD+ + oleoyl-CoA → 5 acetyl-CoA + 4 FADH2 + 5 H+ + 5 NADH + octanoyl-CoA in the mitochondria. Beta Oxidation Fatty Acid (EC 4.2.1.74), encoded by ACADM or ACADS. MetaNetX MNXR99317.
- CoA + octadecenoylcarnitine(5) ⇌ L-carnitine + oleoyl-CoA in the cytosol. Carnitine Octadecenoyl Transferase, no gene assigned. PMID 21749716. MetaNetX MNXR96396.
- L-carnitine + linolenoyl-CoA → CoA + Alpha-Linolenyl Carnitine in the cytosol. Carnitine O-Palmitoyltransferase (EC 2.3.1.21), encoded by CPT1A or CPT1C or CPT1B. MetaNetX MNXR101108. Closed in the default model.
- Alpha-Linolenyl Carnitine [cytosol] → Alpha-Linolenyl Carnitine [mitochondria]. Transport into the Mitochondria (Carnitine), encoded by SLC25A20. MetaNetX MNXR101109. Closed in the default model.
- CoA + Alpha-Linolenyl Carnitine → L-carnitine + linolenoyl-CoA in the mitochondria. Carnitine Transferase, encoded by CPT2. MetaNetX MNXR101108. Closed in the default model.
- 5 CoA + 2 FAD + 5 H2O + linolenoyl-CoA + 5 NAD+ → 5 acetyl-CoA + 2 FADH2 + 5 H+ + 5 NADH + octanoyl-CoA in the mitochondria. Beta Oxidation of Fatty Acid (EC 4.2.1.74), encoded by ACADM or ACADS. MetaNetX MNXR99325.
- CoA + FAD + H2O + linolenoyl-CoA + NAD+ → acetyl-CoA + FADH2 + H+ + NADH + 7,10,13-Hexadecatrienoyl Coenzyme A in the mitochondria. Fatty Acid Beta Oxidation (C18:3->C16:3), Mitochondrial, encoded by ACADVL and HADHA and HADHB. PMID 20195903, 20490924, 17143551.
- CoA + FAD + H2O + NAD+ + 7,10,13-Hexadecatrienoyl Coenzyme A → acetyl-CoA + FADH2 + H+ + NADH + 5,8,11-Tetradecatrienoyl Coenzyme A in the mitochondria. Fatty Acid Beta Oxidation (C16:3->C14:3), Mitochondrial, encoded by ACADVL and HADHA and HADHB. PMID 20195903, 20490924, 17143551.
- CoA + FAD + H2O + NAD+ + 5,8,11-Tetradecatrienoyl Coenzyme A → acetyl-CoA + FADH2 + H+ + NADH + 3,6,9-Dodecatrienoyl Coenzyme A in the mitochondria. Fatty Acid Beta Oxidation (C14:3->C12:3), Mitochondrial, encoded by ACADVL and HADHA and HADHB. PMID 20195903, 20490924, 17143551.
- 3,6,9-Dodecatrienoyl Coenzyme A → 2,6,9-Dodecatrienoyl Coenzyme A in the mitochondria. Isomerization (C12:3), Mitochondrial, encoded by ECI1. PMID 15351645.
- CoA + H2O + NAD+ + 2,6,9-Dodecatrienoyl Coenzyme A → acetyl-CoA + H+ + NADH + 4,7-Decadienoyl Coenzyme A in the mitochondria. Fatty Acid Beta Oxidation (C12:3->C10:2), Mitochondrial, encoded by ECHS1 and HADH and ACAA2. PMID 20195903, 20490924, 17143551.
- FAD + 4,7-Decadienoyl Coenzyme A → FADH2 + 2,4,7-Decatrienoyl Coenzyme A in the mitochondria. Fatty Acid Beta Oxidation (C10:2->C10:3), Mitochondrial, encoded by ACADM. PMID 15337167.
- H+ + NADPH + 2,4,7-Decatrienoyl Coenzyme A → NADP+ + 3,7-Decadienoyl Coenzyme A in the mitochondria. Fatty Acid Beta Oxidation (C10:3->C10:2), Mitochondrial, encoded by DECR1. PMID 7818482.
- 3,7-Decadienoyl Coenzyme A → 2,7-Decadienoyl Coenzyme A in the mitochondria. Isomerization (C10:2), Mitochondrial, encoded by ECI1. PMID 15351645.
- CoA + H2O + NAD+ + 2,7-Decadienoyl Coenzyme A → acetyl-CoA + H+ + NADH + 5-Octenoyl Coenzyme A in the mitochondria. Fatty Acid Beta Oxidation (C10:2->C8:1), Mitochondrial, encoded by ECHS1 and HADH and ACAA2. PMID 20195903, 20490924, 17143551.
- CoA + FAD + H2O + NAD+ + 5-Octenoyl Coenzyme A → acetyl-CoA + FADH2 + H+ + NADH + 3-Hexenoyl Coenzyme A in the mitochondria. Fatty Acid Beta Oxidation (C8:1->C6:1), Mitochondrial, encoded by ACADM and ECHS1 and HADH and ACAA2. PMID 20195903, 20490924, 17143551.
- 3-Hexenoyl Coenzyme A → (2E)-hexenoyl-CoA in the mitochondria. Isomerization (C6:1), Mitochondrial, encoded by ECI1. PMID 15351645.
- H2O + 7,10,13-Hexadecatrienoyl Coenzyme A → CoA + H+ + (Z,Z,Z)-7,10,13-Hexadecatrienoic Acid in the mitochondria. Hydrolysis of 7, 10, 13-Hexadecatrienoylcoa to 7, 10, 13-Hexadecatrienoic Acid (EC 3.1.2.2), encoded by ACOT7 or ACOT8 or ACOT13 or ACOT2. PMID 11755680. Closed in the default model.
- decanoyl-CoA + L-carnitine ⇌ CoA + Decanoyl Carnitine in the cytosol. Production of Decanoylcarnitine, encoded by CPT1A or CPT1C or CPT1B. PMID 18767270, 18075239.
- Decanoyl Carnitine [cytosol] → Decanoyl Carnitine [extracellular]. Transport of Decanoyl Carnitine into Extra Cellular Space, no gene assigned. PMID 19720082. Closed in the default model.
- L-carnitine + Sebacoyl Coenzyme A → CoA + Sebacoyl Carnitine in the cytosol. Production of Sebacoylcarnitine, encoded by CPT1A or CPT1C or CPT1B. PMID 20173117. MetaNetX MNXR96375. Closed in the default model.
- Sebacoyl Carnitine [cytosol] → Sebacoyl Carnitine [extracellular]. Transport of Sebacoyl Carnitine into Extra Cellular Space, no gene assigned. PMID 6959231, 3119938. MetaNetX MNXR96374. Closed in the default model.
- L-carnitine + (S)-hydroxydecanoyl-CoA ⇌ CoA + 3-Hydroxydecanoylcarnitine in the cytosol. Production of 3-Ohdecanoylcarnitinec, encoded by CPT1A or CPT1C or CPT1B. PMID 10657396, 15794660. MetaNetX MNXR96376.
- 3-Hydroxydecanoylcarnitine [cytosol] → 3-Hydroxydecanoylcarnitine [extracellular]. Transport of 3-Hydroxydecanoyl Carnitine into Extra Cellular Space, no gene assigned. PMID 19720082. MetaNetX MNXR97224.
- lauroyl-CoA + L-carnitine → CoA + Lauroyl Carnitine in the cytosol. Production of Dodecanoylcarnitine, encoded by CPT1A or CPT1C or CPT1B. PMID 12828998, 9498103, 3955080. Closed in the default model.
- Lauroyl Carnitine [cytosol] → Lauroyl Carnitine [extracellular]. Transport of Lauroyl Carnitine into Extra Cellular Space, no gene assigned. PMID 21463612, 12828998, 9498103, 20026021. Closed in the default model.
- L-carnitine + (S)-3-hydroxydodecanoyl-CoA ⇌ CoA + 3-Hydroxydodecanoylcarnitine in the cytosol. Production of 3-Ohdodecanoylcarnitinec, encoded by CPT1A or CPT1C or CPT1B. PMID 10657396, 15794660. MetaNetX MNXR96379.
- 3-Hydroxydodecanoylcarnitine [cytosol] → 3-Hydroxydodecanoylcarnitine [extracellular]. Transport of 3-Hydroxydodecanoyl Carnitine into Extra Cellular Space, no gene assigned. PMID 15535801. MetaNetX MNXR97212. Closed in the default model.
- L-carnitine + myristoyl-CoA ⇌ CoA + tetradecanoylcarnitine in the cytosol. Production of Myristoylcarnitine, encoded by CPT1A or CPT1C or CPT1B. PMID 19137688, 15653102, 12403251. MetaNetX MNXR104972.
- L-carnitine + Tetradecadienoyl Coenzyme A → CoA + Tetradecadienoyl Carnitine in the cytosol. Production of Tetradecadienoylcarnitine, encoded by CPT1A or CPT1C or CPT1B. PMID 11433098. Closed in the default model.
- Tetradecadienoyl Carnitine [cytosol] → Tetradecadienoyl Carnitine [extracellular]. Transport of Tetradecadienoyl Carnitine into Extra Cellular Space, no gene assigned. PMID 19720082. Closed in the default model.
- L-carnitine + 3-Hydroxy Trans5,8Tetradecadienoyl Coenzyme A ⇌ CoA + 3-Hydroxy Trans5,8Tetradecadienoyl Carnitine in the cytosol. Production of 3-Hydroxytetradeca Dienoyl Carnitine, encoded by CPT1A or CPT1C or CPT1B. PMID 21281499.
- 3-Hydroxy Trans5,8Tetradecadienoyl Carnitine [cytosol] → 3-Hydroxy Trans5,8Tetradecadienoyl Carnitine [extracellular]. Excretion of 3-Hydroxy Trans5,8Tetradecadienoyl Carnitine, no gene assigned. PMID 21281499. Closed in the default model.
- L-carnitine + (S)-3-hydroxytetradecanoyl-CoA ⇌ CoA + 3-Hydroxy-Tetradecanoyl Carnitine in the cytosol. Production of 3-Hydroxytetradecanoylcarnitine, encoded by CPT1A or CPT1C or CPT1B. PMID 15896654. MetaNetX MNXR96382.
- 3-Hydroxy-Tetradecanoyl Carnitine [cytosol] → 3-Hydroxy-Tetradecanoyl Carnitine [extracellular]. Transport of 3-Hydroxy-Tetradecanoyl Carnitine into Extra Cellular Space, no gene assigned. PMID 20583174. MetaNetX MNXR100744. Closed in the default model.
- L-carnitine + 3-Hydroxy Trans7,10-Hexadecadienoyl Coenzyme A ⇌ CoA + 3-Hydroxy Trans7,10-Hexadecadienoyl Carnitine in the cytosol. Production of 3-Hydroxy Hexadecadienoyl Carnitine, encoded by CPT1A or CPT1C or CPT1B. PMID 21281499.
- 3-Hydroxy Trans7,10-Hexadecadienoyl Carnitine [cytosol] → 3-Hydroxy Trans7,10-Hexadecadienoyl Carnitine [extracellular]. Excretion of 3-Hydroxy Trans7,10-Hexadecadienoyl Carnitine, no gene assigned. PMID 21281499. Closed in the default model.
- L-carnitine + Hexadecanedioyl Coenzyme A ⇌ CoA + Hexadecanedioic Acid Mono-L-Carnitine Ester in the cytosol. Production of Hexadecanedioylcarnitine, encoded by CPT1A or CPT1C or CPT1B. PMID 20173117.
- Hexadecanedioic Acid Mono-L-Carnitine Ester [cytosol] → Hexadecanedioic Acid Mono-L-Carnitine Ester [extracellular]. Transport of Hexadecanedioic Acid Mono-L-Carnitine Ester into Extra Cellular Space, no gene assigned. PMID 2064600. Closed in the default model.
- L-carnitine + 3-Hydroxyhexadecanoyl Coenzyme A ⇌ CoA + 3-Hydroxyhexadecanoylcarnitine in the cytosol. Production of 3-Hydroxyhexadecanoylcarnitinec, encoded by CPT1A or CPT1C or CPT1B. PMID 15794660. MetaNetX MNXR96392.
- 3-Hydroxyhexadecanoylcarnitine [cytosol] → 3-Hydroxyhexadecanoylcarnitine [extracellular]. Transport of 3-Hydroxyhexadecanoyl Carnitine into Extra Cellular Space, no gene assigned. PMID 19720082. MetaNetX MNXR100618. Closed in the default model.
- L-carnitine + 3-Hydroxyoctadecadienoyl Coenzyme A ⇌ CoA + 3-Hydroxyoctadecadienoylcarnitine in the cytosol. Production of 3-Hydroxyoctadecadienoylcarnitine, encoded by CPT1A or CPT1C or CPT1B. PMID 15794660.
- 3-Hydroxyoctadecadienoylcarnitine [cytosol] → 3-Hydroxyoctadecadienoylcarnitine [extracellular]. Transport of 3-Hydroxyoctadecadienoyl Carnitine into Extra Cellular Space, no gene assigned. Closed in the default model.
- L-carnitine + (S)-3-Hydroxyoctadecanoyl Coenzyme A ⇌ CoA + 3-Hydroxyoctadecanoyl Carnitine in the cytosol. Production of 3-Hydroxyoctadecanoylcarnitine, encoded by CPT1A or CPT1C or CPT1B. PMID 7977144.
- 3-Hydroxyoctadecanoyl Carnitine [cytosol] → 3-Hydroxyoctadecanoyl Carnitine [extracellular]. Transport of 3-Hydroxyoctadecanoyl Carnitine into Extra Cellular Space, no gene assigned. PMID 19720082. Closed in the default model.
- L-carnitine + (R)-3-hydroxybutanoyl-CoA ⇌ CoA + 3-Hydroxy Butyryl Carnitine in the cytosol. Production of 3-Hydroxybytyryl Carnitinec, encoded by CPT1A or CPT1C or CPT1B. PMID 17442642. MetaNetX MNXR96417.
- 3-Hydroxy Butyryl Carnitine [cytosol] → 3-Hydroxy Butyryl Carnitine [extracellular]. Transport of 3-Hydroxy Butyryl Carnitine into Extra Cellular Space, no gene assigned. PMID 20157782, 17347912, 11489939. MetaNetX MNXR96226.
- L-carnitine + isovaleryl-CoA ⇌ CoA + Isovaleryl Carnitine in the cytosol. Production of Isovalerylcarnitine, encoded by CPT1A or CPT1C or CPT1B. PMID 20807522, 20591710. MetaNetX MNXR96421.
- Isovaleryl Carnitine [cytosol] → Isovaleryl Carnitine [extracellular]. Transport of Isovaleryl Carnitine into the Extra Cellular Space, no gene assigned. PMID 19720082. MetaNetX MNXR100895. Closed in the default model.
- L-carnitine + tiglyl-CoA ⇌ CoA + Tiglyl Carnitine in the cytosol. Production of Tiglylcarnitine, encoded by CPT1A or CPT1C or CPT1B. PMID 8930414, 14518824. MetaNetX MNXR96422.
- Tiglyl Carnitine [cytosol] → Tiglyl Carnitine [extracellular]. Transport of Tiglyl Carnitine into the Extra Cellular Fluid, no gene assigned. PMID 20157782. MetaNetX MNXR104864. Closed in the default model.
- hexanoyl-CoA + L-carnitine ⇌ CoA + Hexanoyl Carnitine in the cytosol. Production of Hexanoylcarnitine, encoded by CPT1A or CPT1C or CPT1B. PMID 8214594, 8496747, 8491807.
- Hexanoyl Carnitine [cytosol] → Hexanoyl Carnitine [extracellular]. Transport of Hexanoyl Carnitine into the Extra Cellular Fluid, no gene assigned. PMID 19720082. Closed in the default model.
- L-carnitine + Adipoyl Coenzyme A → CoA + Adipoyl Carnitine in the cytosol. Production of Adipoylcarnitine, encoded by CPT1A or CPT1C or CPT1B. MetaNetX MNXR95475. Closed in the default model.
- Adipoyl Carnitine [cytosol] → Adipoyl Carnitine [extracellular]. Transport of Adipoyl Carnitine into the Extra Cellular Fluid, no gene assigned. PMID 19720082. MetaNetX MNXR96424. Closed in the default model.
- L-carnitine + Suberyl Coenzyme A → CoA + Suberyl Carnitine in the cytosol. Production of Suberylcarnitine, encoded by CPT1A or CPT1C or CPT1B. MetaNetX MNXR96430. Closed in the default model.
- Suberyl Carnitine [cytosol] → Suberyl Carnitine [extracellular]. Transport of Suberyl Carnitine into the Extra Cellular Space, no gene assigned. PMID 6959231. MetaNetX MNXR96431. Closed in the default model.
- L-carnitine + Dodecanedioyl Coenzyme A → CoA + Dodecanedioyl Carnitine in the cytosol. Formation of Dodecanedioyl Carnitine, encoded by CPT1A or CPT1C or CPT1B. PMID 16146704. Closed in the default model.
- Dodecanedioyl Carnitine [cytosol] → Dodecanedioyl Carnitine [extracellular]. Excretion of Dodecanedioyl Carnitine, no gene assigned. PMID 16146704.
- Dodecanedioyl Carnitine [peroxisome] ⇌ Dodecanedioyl Carnitine [cytosol]. Transport of Dodecanedioyl Carnitine into Cytosol, encoded by SLC25A20. PMID 18264800.
- L-carnitine + malonyl-CoA ⇌ CoA + Malonyl Carnitine in the cytosol. Malonylcoa->Malonylcarnitine, encoded by CPT1A or CPT1C or CPT1B. PMID 12651823, 18192268.
- Malonyl Carnitine [cytosol] → Malonyl Carnitine [extracellular]. Transport of Malonyl Carnitine into Extra Cellular Space, no gene assigned. PMID 19720082. Closed in the default model.
- L-carnitine + succinyl-CoA → CoA + Succinyl Carnitine in the cytosol. Succ->C4Dcc, encoded by CPT1A or CPT1C or CPT1B. PMID 15060085. Closed in the default model.
- Succinyl Carnitine [cytosol] → Succinyl Carnitine [extracellular]. Transport of Succinyl Carnitine into the Extra Cellular Space, no gene assigned. PMID 9266369. MetaNetX MNXR96416. Closed in the default model.
- H+ + L-carnitine + glutaryl-CoA ⇌ CoA + Glutaryl Carnitine in the cytosol. Production of Glutaryl Carnitine, encoded by CPT1A or CPT1C or CPT1B. PMID 16602100.
- Glutaryl Carnitine [cytosol] → Glutaryl Carnitine [extracellular]. Transport of Glutaryl Carnitine into the Extra Cellular Fluid, no gene assigned. PMID 19720082. Closed in the default model.
- L-carnitine + 3-Hydroxyisovaleryl Coenzyme A ⇌ CoA + 3-Hydroxy-Isovaleryl Carnitine in the cytosol. (3-Hydroxyisovalerylcoa->3-Hydroxyisovalerylcarnitine), encoded by CPT1A or CPT1C or CPT1B. PMID 8582058.
- 3-Hydroxy-Isovaleryl Carnitine [cytosol] → 3-Hydroxy-Isovaleryl Carnitine [extracellular]. Transport of 3-Hydroxy-Isovaleryl Carnitine into Extra Cellular Space, no gene assigned. PMID 19720082. Closed in the default model.
- L-carnitine + 11-Octadecenoyl Coenzyme A ⇌ CoA + 11-Octadecenoyl Carnitine in the cytosol. Transport of 11-Octadecenoyl Carnitine into the Mitochondrial Matrix, encoded by CPT1A or CPT1C or CPT1B. MetaNetX MNXR102139.
- 11-Octadecenoyl Carnitine [cytosol] ⇌ 11-Octadecenoyl Carnitine [mitochondria]. Transport of 11-Octadecenoyl Carnitine into the Mitochondrial Matrix, encoded by SLC25A20. MetaNetX MNXR102140.
- ATP + CoA + Phytanate ⇌ AMP + phytanoyl-CoA + PPi in the cytosol. Fatty-Acid- Coenzyme A Ligase (EC 6.2.1.3), encoded by SLC27A2. MetaNetX MNXR99186.
- ATP + CoA + butyrate → AMP + butyryl-CoA + PPi in the mitochondria. Fatty-Acid- Coenzyme A Ligase (Butanoate), Mitochondrial (EC 6.2.1.2), encoded by ACSM1. PMID 11470804, 3297476. MetaNetX MNXR99200. Closed in the default model.
- 7 CoA + 7 FAD + 7 H2O + heptadecanoyl-CoA + 7 NAD+ → 7 acetyl-CoA + 7 FADH2 + 7 H+ + 7 NADH + propanoyl-CoA in the mitochondria. Beta Oxidation of Long Chain Fatty Acid (Odd Chain) (EC 1.3.99.3), encoded by ACADM. PMID 2565344. MetaNetX MNXR99312.
- 5 CoA + 3 FAD + 5 H2O + linoleoyl-CoA + 5 NAD+ → 5 acetyl-CoA + 3 FADH2 + 5 H+ + 5 NADH + octanoyl-CoA in the mitochondria. Beta Oxidation of Fatty Acid (EC 4.2.1.74), encoded by ACADM or ACADS. MetaNetX MNXR99321.
- (6Z,9Z)-octadecadienoyl-CoA + 5 CoA + 3 FAD + 5 H2O + 5 NAD+ → 5 acetyl-CoA + 3 FADH2 + 5 H+ + 5 NADH + octanoyl-CoA in the mitochondria. Beta Oxidation of Fatty Acid (EC 4.2.1.74), encoded by ACADM or ACADS. MetaNetX MNXR99322.
- CoA + eicosanoyl-CoA + FAD + H2O + NAD+ → acetyl-CoA + FADH2 + H+ + NADH + stearoyl-CoA in the mitochondria. Beta Oxidation of Long Chain Fatty Acid (EC 4.2.1.74), encoded by ACADM or ACADS. MetaNetX MNXR99336.
- CoA + FAD + H2O + NAD+ + stearoyl-CoA → acetyl-CoA + FADH2 + H+ + NADH + palmitoyl-CoA in the mitochondria. Beta Oxidation of Long Chain Fatty Acid (EC 1.3.99.3), encoded by ACADM or ACADS. PMID 2565344, 3035565. MetaNetX MNXR99313.
- 7 CoA + 7 FAD + 7 H2O + 7 NAD+ + palmitoyl-CoA → 8 acetyl-CoA + 7 FADH2 + 7 H+ + 7 NADH in the mitochondria. Beta Oxidation of Long Chain Fatty Acid (EC 1.3.99.3), encoded by ACADM or ACADS. PMID 2565344, 3035565. MetaNetX MNXR99294.
- 4 CoA + 4 FAD + 4 H2O + 4 NAD+ + palmitoyl-CoA → 4 acetyl-CoA + 4 FADH2 + 4 H+ + 4 NADH + octanoyl-CoA in the mitochondria. Beta Oxidation of Long Chain Fatty Acid (EC 4.2.1.74), encoded by ACADM or ACADS. MetaNetX MNXR99297.
- palmitoyl-CoA + ubiquinone → (2E)-hexadecenoyl-CoA + ubiquinol in the mitochondria. Palmitoyl Coenzyme A:Oxygen 2-Oxidoreductase (EC 1.3.99.3), encoded by ACADVL or ACOX3 or ACADL or ACADM or ACOX1. PMID 17603022, 1774065, 3597357, 6240978, 7876265. Closed in the default model.
- CoA + FAD + H2O + NAD+ + palmitoyl-CoA → acetyl-CoA + FADH2 + H+ + myristoyl-CoA + NADH in the mitochondria. Fatty Acid Beta Oxidation (C16->C14), Mitochondrial, encoded by ACADVL and HADHA and HADHB. PMID 20195903, 20490924, 17143551. MetaNetX MNXR99295.
- 6 CoA + 6 FAD + 6 H2O + myristoyl-CoA + 6 NAD+ → 7 acetyl-CoA + 6 FADH2 + 6 H+ + 6 NADH in the mitochondria. Beta Oxidation of Long Chain Fatty Acid (EC 1.3.99.3), encoded by ACADM or ACADS. PMID 2565344. MetaNetX MNXR99281.
- myristoyl-CoA + NADP+ ⇌ (2E)-tetradecenoyl-CoA + H+ + NADPH in the mitochondria. Trans-Tetradec-2-Enoyl Coenzyme A Reductase (EC 1.3.1.38), encoded by PECR or MECR. PMID 12654921. MetaNetX MNXR105364.
- myristoyl-CoA + ubiquinone → (2E)-tetradecenoyl-CoA + ubiquinol in the mitochondria. Acyl-CoA Oxidase (EC 1.3.3.6), encoded by ACOX3 or ACOX1. PMID 17603022, 1774065, 3597357, 6240978, 7876265. Closed in the default model.
- CoA + FAD + H2O + myristoyl-CoA + NAD+ → acetyl-CoA + FADH2 + H+ + lauroyl-CoA + NADH in the mitochondria. Fatty Acid Beta Oxidation (C14->C12), Mitochondrial, encoded by ACADVL and HADHA and HADHB. PMID 20195903, 20490924, 17143551. MetaNetX MNXR99282.
- lauroyl-CoA + NADP+ ⇌ (2E)-dodecenoyl-CoA + H+ + NADPH in the mitochondria. Trans-Dodec-2-Enoyl Coenzyme A Reductase (EC 1.3.1.38), encoded by PECR or MECR. PMID 12654921. MetaNetX MNXR95373.
- lauroyl-CoA + ubiquinone → (2E)-dodecenoyl-CoA + ubiquinol in the mitochondria. Acyl-CoA Oxidase (EC 1.3.3.6), encoded by ACOX3 or ACOX1. PMID 17603022, 1774065, 3597357, 6240978, 7876265. Closed in the default model.
- CoA + FAD + H2O + lauroyl-CoA + NAD+ → acetyl-CoA + decanoyl-CoA + FADH2 + H+ + NADH in the mitochondria. Fatty Acid Beta Oxidation (C12->C10), Mitochondrial, encoded by ACADM and ECHS1 and HADH and ACAA2. PMID 20195903, 20490924, 17143551. MetaNetX MNXR99273.
- decanoyl-CoA + NADP+ ⇌ (2E)-decenoyl-CoA + H+ + NADPH in the mitochondria. Trans-Dec-2-Enoyl Coenzyme A Reductase (EC 1.3.1.38), encoded by PECR or MECR. PMID 12654921. Rhea 44963, 44960; MetaNetX MNXR95372.
- (2E)-decenoyl-CoA + CoA + H2O + NAD+ → acetyl-CoA + H+ + NADH + octanoyl-CoA in the mitochondria. Fatty Acid Beta Oxidation (C10:1->C8), Mitochondrial, encoded by ECHS1 and HADH and ACAA2. PMID 20195903, 20490924, 17143551.
- decanoyl-CoA + ubiquinone → (2E)-decenoyl-CoA + ubiquinol in the mitochondria. Acyl-CoA Oxidase (EC 1.3.3.6), encoded by ACOX3 or ACOX1. PMID 17603022, 1774065, 3597357, 6240978, 7876265. Closed in the default model.
- decanoyl-CoA + FAD + H2O → (S)-hydroxydecanoyl-CoA + FADH2 in the mitochondria. Fatty Acid Beta Oxidation (C10->Ohc10), Mitochondrial, encoded by ACADM and ECHS1. PMID 1730577, 1912723, 7318031.
- (S)-hydroxydecanoyl-CoA [mitochondria] ⇌ (S)-hydroxydecanoyl-CoA [cytosol]. Transport of (S)-3-Hydroxydecanoyl Coenzyme A from Mitochondria into the Cytosol, encoded by DBI. PMID 20511713, 11859412, 16908521, 8001684. MetaNetX MNXR100582.
- CoA + decanoyl-CoA + FAD + H2O + NAD+ → acetyl-CoA + FADH2 + H+ + NADH + octanoyl-CoA in the mitochondria. Fatty Acid Beta Oxidation (C10->C8), Mitochondrial, encoded by ACADM and ECHS1 and HADH and ACAA2. PMID 20195903, 20490924, 17143551. MetaNetX MNXR99262.
- FAD + H2O + lauroyl-CoA → (S)-3-hydroxydodecanoyl-CoA + FADH2 in the mitochondria. Fatty Acid Beta Oxidation (C12->Ohc12), Mitochondrial, encoded by ACADM and ECHS1. PMID 1730577.
- (S)-3-hydroxydodecanoyl-CoA [mitochondria] ⇌ (S)-3-hydroxydodecanoyl-CoA [cytosol]. Transport of (S)-3-Hydroxydodecanoyl Coenzyme A from Mitochondria into the Cytosol, encoded by DBI. PMID 20511713, 11859412, 16908521, 8001684. MetaNetX MNXR100585.
- FAD + H2O + myristoyl-CoA → (S)-3-hydroxytetradecanoyl-CoA + FADH2 in the mitochondria. Fatty Acid Beta Oxidation (C14->C14Oh), Mitochondrial, encoded by ACADVL and HADHA. PMID 11427448.
- (S)-3-hydroxytetradecanoyl-CoA [mitochondria] ⇌ (S)-3-hydroxytetradecanoyl-CoA [cytosol]. Transport of (S)-3-Hydroxytetradecanoyl Coenzyme A from Mitochondria into the Cytosol, encoded by DBI. PMID 20511713, 11859412, 16908521, 8001684. MetaNetX MNXR100743.
- FAD + H2O + palmitoyl-CoA → FADH2 + 3-Hydroxyhexadecanoyl Coenzyme A in the mitochondria. Fatty Acid Beta Oxidation (C16->C16Oh), Mitochondrial, encoded by ACADVL and HADHA. PMID 9510849, 10657369.
- 3-Hydroxyhexadecanoyl Coenzyme A [mitochondria] ⇌ 3-Hydroxyhexadecanoyl Coenzyme A [cytosol]. Transport of 3-Hydroxyhexadecanoylcoa from Mitochondria into the Cytosol, encoded by DBI. PMID 20511713, 11859412, 16908521, 8001684. MetaNetX MNXR100586.
- FAD + H2O + stearoyl-CoA → FADH2 + (S)-3-Hydroxyoctadecanoyl Coenzyme A in the mitochondria. Fatty Acid Beta Oxidation (C18->C18Oh), Mitochondrial, encoded by ACADVL and HADHA. PMID 11751554.
- (S)-3-Hydroxyoctadecanoyl Coenzyme A [mitochondria] ⇌ (S)-3-Hydroxyoctadecanoyl Coenzyme A [cytosol]. Transport of (S)-3-Hydroxyoctadecanoyl Coenzyme A from Mitochondria into the Cytosol, encoded by DBI. PMID 20511713, 11859412, 16908521, 8001684.
- CoA + dihomo-gamma-linolenoyl-CoA + FAD + H2O + NAD+ → acetyl-CoA + FADH2 + gamma-linolenoyl-CoA + H+ + NADH in the mitochondria. Beta Oxidation of Fatty Acid (EC 4.2.1.74), encoded by ACADM or ACADS. MetaNetX MNXR99339.